Exchange in an organism or community that the file does not name (part 5 of 8)
Subsystem of Model Exported from COBRA Toolbox (llvdrhau/Alquimia_Biorefinery_design_and_optimisation), a genome-scale metabolic model of an organism or community that the file does not name. It holds 1195 reactions and 658 genes.

reaction | equation | compartment | EC | gene rule | PMID
D-erythro-1-(Imidazol-4-yl)glycerol 3-phosphate hydro-lyase | D-erythro-imidazol-glycerol-phosphate => H2O + imidazole acetol-phosphate | cytoplasma | 4.2.1.19 | Propionibacterium_avidum_44067.CDS.1113 | -
L-glutamine reversible transport via proton symport | L-Glutamine [extracellular] + H+ [extracellular] <=> L-Glutamine [cytoplasma] + H+ [cytoplasma] | several | - | Transporters_added_without_gene_assignment | -
L-Histidine ammonia-lyase | L-Histidine => NH3 + Urocanate | cytoplasma | 4.3.1.3 | Propionibacterium_avidum_44067.CDS.9 | -
4,5-Dihydro-4-oxo-5-imidazolepropanoate hydro-lyase | 4-Imidazolone-5-propanoate <=> H2O + Urocanate | cytoplasma | 4.2.1.49 | Propionibacterium_avidum_44067.CDS.14 | -
4Fe4S iron sulfur cluster synthesis | 2 H2O + 2 ATP + 4 L-Cysteine + 3 FADH2 + 4 Fe2+ => 2 ADP + 2 Phosphate + 3 FAD + 4 L-Alanine + 8 H+ + 4Fe4S | cytoplasma | - | Propionibacterium_avidum_44067.CDS.694 and Propionibacterium_avidum_44067.CDS.697 and Propionibacterium_avidum_44067.CDS.695 and Propionibacterium_avidum_44067.CDS.698 | -
dimethyallyl diphosphate:NADP+ oxidoreductase | NADPH + H+ + 1-Hydroxy-2-methyl-2-butenyl 4-diphosphate => H2O + NADP + DMAPP | cytoplasma | 1.17.1.2 | Propionibacterium_avidum_44067.CDS.1686 | -
dATP:D-hexose 6-phosphotransferase | D-Mannose + Polyphosphate => D-mannose-6-phosphate + Triphosphate | cytoplasma | - | Propionibacterium_avidum_44067.CDS.107 | -
D-Mannose 6-phosphate 1,6-phosphomutase | D-mannose-6-phosphate <=> D-Mannose1-phosphate | cytoplasma | 5.4.2.8 | Propionibacterium_avidum_44067.CDS.196 | -
GDP:D-mannose-1-phosphate guanylyltransferase | GDP + D-Mannose1-phosphate <=> Phosphate + H+ + GDP-mannose | cytoplasma | 2.7.7.22 | Propionibacterium_avidum_44067.CDS.529 | -
Lipomannan synthesis | 30 GDP-mannose => 30 GDP + 30 H+ + Lipomannan | cytoplasma | - | BIOMASS | -
D-mannitol-1-phosphate:NADP+ 6-oxidoreductase | NADP + D-mannitol-1-phosphate <=> NADPH + H+ + D-mannose-6-phosphate | cytoplasma | 1.1.1.224 | Propionibacterium_avidum_44067.CDS.97 | -
UTP:polyphosphate phosphotransferase | UTP + Triphosphate <=> UDP + H+ + Polyphosphate | cytoplasma | - | Propionibacterium_avidum_44067.CDS.1884 | -
Arbutin 6-phosphate glucohydrolase | H2O + Arbutin-6P <=> D-glucose-6-phosphate + Quinol | cytoplasma | 3.2.1.86 | Propionibacterium_avidum_44067.CDS.2180 | -
D-Glucose 6-phosphate transport via proton symport | H+ [extracellular] + D-glucose-6-phosphate [extracellular] <=> H+ [cytoplasma] + D-glucose-6-phosphate [cytoplasma] | several | - | Transporters_added_without_gene_assignment | -
UDPglucose:D-glucose-6-phosphate 1-alpha-D-glucosyltransferase | D-glucose-6-phosphate + ADPglucose <=> ADP + Trehalose 6-phosphate | cytoplasma | - | Propionibacterium_avidum_44067.CDS.1333 | -
6-phospho-beta-galactosidase | H2O + Lactose-6-phosphate <=> D-Glucose + 6-Phospho-D-galactose | cytoplasma | 3.2.1.85 | Propionibacterium_avidum_44067.CDS.2180 | -
Methanol diffusion | Methanol [extracellular] <=> Methanol [cytoplasma] | several | - | Transporters_added_without_gene_assignment | -
ATP:D-galactose 1-phosphotransferase | ATP + Galactose <=> ADP + D-Galactose 1-phosphate | cytoplasma | 2.7.1.6 | Propionibacterium_avidum_44067.CDS.2318 or Propionibacterium_avidum_44067.CDS.2414 | -
beta-D-Galactopyranosyl-(13)-N-acetyl-D-hexosamine:phosphate | Phosphate + H+ + Lacto-N-biose <=> N-Acetyl-D-glucosamine + D-Galactose 1-phosphate | cytoplasma | 2.4.1.211 | Propionibacterium_avidum_44067.CDS.1259 | -
D-galactose transport in via proton symport | H+ [extracellular] + Galactose [extracellular] <=> H+ [cytoplasma] + Galactose [cytoplasma] | several | - | Propionibacterium_avidum_44067.CDS.75 or Propionibacterium_avidum_44067.CDS.1750 | -
trehalose transport in via proton symporter | H+ [cytoplasma] + TRHL [cytoplasma] => H+ [extracellular] + TRHL [extracellular] | several | - | Transporters_added_without_gene_assignment | -
Homocysteine transport | Homocysteine [cytoplasma] <=> Homocysteine [extracellular] | several | - | Transporters_added_without_gene_assignment | -
O3-Acetyl-L-serine acetate-lyase (adding hydrogen sulfide) | H2S + O-Acetyl-L-serine => Acetate + H+ + L-Cysteine | cytoplasma | 2.5.1.47, 2.5.1.65 | Propionibacterium_avidum_44067.CDS.1328 | -
3-Carboxy-3-hydroxy-4-methylpentanoate 3-methyl-2-oxobutanoate-lyase | H2O + Acetyl-CoA + 3-Methyl-2-oxobutanoate => CoA + H+ + 2-Isopropylmalate | cytoplasma | 2.3.3.13, 4.1.3.12 | Propionibacterium_avidum_44067.CDS.1358 | -
2-Isopropylmalate hydro-lyase | 2-Isopropylmalate <=> H2O + 2-Isopropylmaleate | cytoplasma | 4.2.1.33 | Propionibacterium_avidum_44067.CDS.911 and Propionibacterium_avidum_44067.CDS.912 | -
3-Isopropylmalate hydro-lyase | 3-Isopropylmalate <=> H2O + 2-Isopropylmaleate | cytoplasma | 4.2.1.33 | Propionibacterium_avidum_44067.CDS.911 and Propionibacterium_avidum_44067.CDS.912 | -
Acetyl-CoA:acetyl-CoA C-acetyltransferase | 2 Acetyl-CoA <=> CoA + Acetoacetyl-CoA | cytoplasma | 2.3.1.9 | Propionibacterium_avidum_44067.CDS.711 | -
Succinyl-CoA:acetyl-CoA C-acyltransferase | Acetyl-CoA + Succinyl-CoA <=> CoA + 3-Oxoadipyl-CoA | cytoplasma | 2.3.1.-, 2.3.1.16, 2.3.1.174 | Propionibacterium_avidum_44067.CDS.711 | -
Acyl-CoA:beta-D-galactoside 6-acetyltransferase | Acetyl-CoA + beta-D-Galactoside <=> CoA + 6-Acetyl-beta-D-galactoside | cytoplasma | 2.3.1.18 | Propionibacterium_avidum_44067.CDS.2438 | -
Pyrophosphate:oxaloacetate carboxy-lyase multifunctionality in absence of CO2 | Phosphate + Phosphoenolpyruvate + H+ => PPi + Pyruvate | cytoplasma | - | Propionibacterium_avidum_44067.CDS.2258 | -
Lactose transport via PEP:Pyr PTS | Phosphoenolpyruvate [cytoplasma] + LACT [extracellular] => Pyruvate [cytoplasma] + Lactose-6-phosphate [cytoplasma] | several | - | (Propionibacterium_avidum_44067.CDS.1875 or Propionibacterium_avidum_44067.CDS.2113) and Propionibacterium_avidum_44067.CDS.1876 and (Propionibacterium_avidum_44067.CDS.1574 or Propionibacterium_avidum_44067.CDS.2379) | -
rxn11342 | Phosphoenolpyruvate [cytoplasma] + Galactose [extracellular] => Pyruvate [cytoplasma] + 6-Phospho-D-galactose [cytoplasma] | several | - | (Propionibacterium_avidum_44067.CDS.1875 or Propionibacterium_avidum_44067.CDS.2113) and Propionibacterium_avidum_44067.CDS.1876 and (Propionibacterium_avidum_44067.CDS.1154 or Propionibacterium_avidum_44067.CDS.1934) | -
N-(5-Phospho-D-ribosyl)anthranilate:pyrophosphate | Anthranilate + PRPP => PPi + N-5-phosphoribosyl-anthranilate | cytoplasma | 2.4.2.18 | Propionibacterium_avidum_44067.CDS.1542 | -
N-(5-Phospho-beta-D-ribosyl)anthranilate ketol-isomerase | N-5-phosphoribosyl-anthranilate <=> 1-(2-carboxyphenylamino)-1-deoxyribulose 5-phosphate | cytoplasma | 5.3.1.24 | Propionibacterium_avidum_44067.CDS.1132 | -
1-(2-Carboxyphenylamino)-1-deoxy-D-ribulose-5-phosphate | H+ + 1-(2-carboxyphenylamino)-1-deoxyribulose 5-phosphate => H2O + CO2 + Indoleglycerol phosphate | cytoplasma | 4.1.1.48 | Propionibacterium_avidum_44067.CDS.1132 | -
Chorismate pyruvatemutase | Chorismate => Prephenate | cytoplasma | 5.4.99.5 | Propionibacterium_avidum_44067.CDS.456 | -
Chorismate pyruvate-lyase (amino-accepting) | NH3 + Chorismate => H2O + Pyruvate + H+ + Anthranilate | cytoplasma | 4.1.3.27 | Propionibacterium_avidum_44067.CDS.2073 and Propionibacterium_avidum_44067.CDS.1136 | -
L-lactate reversible transport via proton symport | H+ [extracellular] + L-Lactate [extracellular] <=> H+ [cytoplasma] + L-Lactate [cytoplasma] | several | - | Propionibacterium_avidum_44067.CDS.2090 | -
(S)-Lactate:ferricytochrome-b 2-oxidoreductase c0 (cytochrome B) | FAD + L-Lactate => Pyruvate + FADH2 | cytoplasma | - | Propionibacterium_avidum_44067.CDS.2088 and Propionibacterium_avidum_44067.CDS.2087 and Propionibacterium_avidum_44067.CDS.2089 | -
O-Succinyl-L-homoserine succinate-lyase (adding cysteine) | H2S + O-Succinyl-L-homoserine => Succinate + H+ + Homocysteine | cytoplasma | 2.5.1.-, 2.5.1.48 | Propionibacterium_avidum_44067.CDS.1850 | -
h2s transport (diffusion) | H2S [extracellular] <=> H2S [cytoplasma] | several | - | Transporters_added_without_gene_assignment | -
O-Succinyl-L-homoserine succinate-lyase (adding cysteine) | H2O + O-Succinyl-L-homoserine => NH3 + Succinate + H+ + 2-Oxobutyrate | cytoplasma | 2.5.1.48, 4.3.1.- | Propionibacterium_avidum_44067.CDS.1850 | -
Succinate-semialdehyde:NADP+ oxidoreductase | H2O + NADP + 4-Oxobutanoate => NADPH + Succinate + 2 H+ | cytoplasma | 1.2.1.16, 1.2.1.79 | Propionibacterium_avidum_44067.CDS.2165 | -
3-Phospho-D-glycerate:NAD+ 2-oxidoreductase | NAD + 3-Phosphoglycerate <=> NADH + H+ + 3-Phosphonooxypyruvate | cytoplasma | 1.1.1.95 | Propionibacterium_avidum_44067.CDS.983 or Propionibacterium_avidum_44067.CDS.2356 or Propionibacterium_avidum_44067.CDS.169 | -
Succinyl-CoA:2,3,4,5-tetrahydropyridine-2,6-dicarboxylate | H2O + Succinyl-CoA + tetrahydrodipicolinate <=> CoA + N-Succinyl-L-2-amino-6-oxopimelate | cytoplasma | 2.3.1.117 | Propionibacterium_avidum_44067.CDS.1626 | -
D-hydroxyisocaproic acid dehydrogenase | NADH + H+ + 3MOP <=> NAD + alpha-D-hydroxy-beta-methylvaleric acid | cytoplasma | - | Open_problem | -
alpha-hydroxy acid transport (H+ assumed) | H+ [cytoplasma] + alpha-D-hydroxy-beta-methylvaleric acid [cytoplasma] <=> H+ [extracellular] + alpha-D-hydroxy-beta-methylvaleric acid [extracellular] | several | - | Transporters_added_without_gene_assignment | -
D-hydroxyisocaproic acid dehydrogenase | NADH + H+ + 4MOP <=> NAD + D-alpha-hydroxyisocaproic acid | cytoplasma | - | Open_problem | -
alpha-hydroxy acid transport (H+ assumed) | H+ [cytoplasma] + D-alpha-hydroxyisocaproic acid [cytoplasma] <=> H+ [extracellular] + D-alpha-hydroxyisocaproic acid [extracellular] | several | - | Transporters_added_without_gene_assignment | -
D-hydroxyisocaproic acid dehydrogenase | NADH + H+ + 3-Methyl-2-oxobutanoate <=> NAD + alpha-hydroxyisovaleric acid | cytoplasma | - | Open_problem | -
alpha-hydroxy acid transport (H+ assumed) | H+ [cytoplasma] + alpha-hydroxyisovaleric acid [cytoplasma] <=> H+ [extracellular] + alpha-hydroxyisovaleric acid [extracellular] | several | - | Transporters_added_without_gene_assignment | -
isocitrate hydro-lyase | Isocitrate <=> H2O + cis-Aconitate | cytoplasma | 4.2.1.3 | Propionibacterium_avidum_44067.CDS.1216 | -
citrate hydro-lyase | Citrate <=> H2O + cis-Aconitate | cytoplasma | 4.2.1.3, 4.2.1.4 | Propionibacterium_avidum_44067.CDS.1216 | -
Propanoate:CoA ligase (AMP-forming) | ATP + CoA + H+ + Propionate => PPi + AMP + Propionyl-CoA | cytoplasma | 6.2.1.1, 6.2.1.17 | Propionibacterium_avidum_44067.CDS.1390 or Propionibacterium_avidum_44067.CDS.1391 | -
propionate transport in/out via proton symport | H+ [extracellular] + Propionate [extracellular] <=> H+ [cytoplasma] + Propionate [cytoplasma] | several | 2.A.20.-.- | Transporters_added_without_gene_assignment | -
Dialurate by-product drain | Dialurate [cytoplasma] <=> Dialurate [extracellular] | several | - | Transporters_added_without_gene_assignment | -
ATP:thymidine 5'-phosphotransferase | ATP + Thymidine <=> ADP + dTMP | cytoplasma | 2.7.1.21 | Propionibacterium_avidum_44067.CDS.1235 | -
5,10-methylenetetrahydrofolate:NADP+ oxidoreductase | NADP + 5-10-Methylenetetrahydrofolate <=> NADPH + 5-10-Methenyltetrahydrofolate | cytoplasma | 1.5.1.5 | Propionibacterium_avidum_44067.CDS.479 | -
5-methyltetrahydrofolate:NAD+ oxidoreductase | NAD + 5-Methyltetrahydrofolate <=> NADH + H+ + 5-10-Methylenetetrahydrofolate | cytoplasma | 1.5.1.20 | Propionibacterium_avidum_44067.CDS.TIM1 | -
5-methyltetrahydrofolate:NADP+ oxidoreductase | NADP + 5-Methyltetrahydrofolate <=> NADPH + H+ + 5-10-Methylenetetrahydrofolate | cytoplasma | 1.5.1.20 | Propionibacterium_avidum_44067.CDS.TIM1 | -
dihydrolipoylprotein:NAD+ oxidoreductase | NAD + Dihydrolipolprotein <=> NADH + H+ + Lipoylprotein | cytoplasma | 1.8.1.4 | Propionibacterium_avidum_44067.CDS.1040 or Propionibacterium_avidum_44067.CDS.504 or Propionibacterium_avidum_44067.CDS.1515 or Propionibacterium_avidum_44067.CDS.1194 | -
glycine transport in/out via proton symport | Glycine [extracellular] + H+ [extracellular] <=> Glycine [cytoplasma] + H+ [cytoplasma] | several | 2.A.3.1.- | Propionibacterium_avidum_44067.CDS.2321 or Propionibacterium_avidum_44067.CDS.2323 or Propionibacterium_avidum_44067.CDS.594 | -
TYRt6 | H+ [extracellular] + L-Tyrosine [extracellular] <=> H+ [cytoplasma] + L-Tyrosine [cytoplasma] | several | 2.A.3.1.- | Propionibacterium_avidum_44067.CDS.186 | -
PHEt6 | L-Phenylalanine [extracellular] + H+ [extracellular] <=> L-Phenylalanine [cytoplasma] + H+ [cytoplasma] | several | 2.A.3.1.- | Propionibacterium_avidum_44067.CDS.186 | -
ATP:N-acetyl-L-glutamate 5-phosphotransferase | ATP + H+ + N-Acetyl-L-glutamate => ADP + n-acetylglutamyl-phosphate | cytoplasma | 2.7.2.8 | Propionibacterium_avidum_44067.CDS.926 | -
N-Acetyl-L-glutamate-5-semialdehyde:NADP+ 5-oxidoreductase | NADPH + n-acetylglutamyl-phosphate => NADP + Phosphate + 2-Acetamido-5-oxopentanoate | cytoplasma | 1.2.1.38 | Propionibacterium_avidum_44067.CDS.924 | -
L-Serine hydro-lyase (adding indoleglycerol-phosphate) | L-Serine + indol => H2O + L-Tryptophan | cytoplasma | 4.2.1.122, 4.2.1.20 | Propionibacterium_avidum_44067.CDS.1130 and Propionibacterium_avidum_44067.CDS.1131 | -
Indole transport via proton symport, reversible | H+ [extracellular] + indol [extracellular] <=> H+ [cytoplasma] + indol [cytoplasma] | several | - | Transporters_added_without_gene_assignment | -
L-serine ammonia-lyase | L-Serine => NH3 + Pyruvate | cytoplasma | 4.2.1.13, 4.3.1.17, 4.3.1.19 | Propionibacterium_avidum_44067.CDS.1838 and Propionibacterium_avidum_44067.CDS.1838 | -
SERt2 | L-Serine [extracellular] + H+ [extracellular] <=> L-Serine [cytoplasma] + H+ [cytoplasma] | several | 2.A.42.-.- | Propionibacterium_avidum_44067.CDS.2321 or Propionibacterium_avidum_44067.CDS.2323 or Propionibacterium_avidum_44067.CDS.594 | -
10-Formyltetrahydrofolate amidohydrolase | H2O + 10-Formyltetrahydrofolate => Formate + H+ + Tetrahydrofolate | cytoplasma | 3.5.1.10 | Propionibacterium_avidum_44067.CDS.484 | -
IMP:NAD+ oxidoreductase | H2O + NAD + IMP <=> NADH + H+ + XMP | cytoplasma | 1.1.1.205 | Propionibacterium_avidum_44067.CDS.1549 or Propionibacterium_avidum_44067.CDS.454 | -
Xanthosine 5'-phosphate phosphohydrolase | H2O + XMP => Phosphate + H+ + Xanthosine | cytoplasma | 3.1.3.5 | Propionibacterium_avidum_44067.CDS.129 or Propionibacterium_avidum_44067.CDS.739 | -
Xanthosine ribohydrolase | H2O + Xanthosine => D-Ribose + XAN | cytoplasma | 3.2.2.1, 3.2.2.8 | Propionibacterium_avidum_44067.CDS.150 | -
ribose transport in via proton symporter | H+ [extracellular] + D-Ribose [extracellular] <=> H+ [cytoplasma] + D-Ribose [cytoplasma] | several | - | Transporters_added_without_gene_assignment | -
Xanthine ion-coupled transport | H+ [extracellular] + XAN [extracellular] <=> H+ [cytoplasma] + XAN [cytoplasma] | several | 2.A.40.-.- | Transporters_added_without_gene_assignment | -
Xanthosine-5'-phosphate:ammonia ligase (AMP-forming) | ATP + NH3 + XMP => PPi + AMP + H+ + GMP | cytoplasma | 6.3.4.1, 6.3.5.2 | Propionibacterium_avidum_44067.CDS.457 | -
Inosine 5'-monophosphate phosphohydrolase | H2O + IMP => Phosphate + H+ + Inosine | cytoplasma | 3.1.3.5, 3.1.3.99 | Propionibacterium_avidum_44067.CDS.129 or Propionibacterium_avidum_44067.CDS.739 | -
Inosine ribohydrolase | H2O + Inosine => D-Ribose + HYXN | cytoplasma | 3.2.2.1, 3.2.2.2, 3.2.2.8 | Propionibacterium_avidum_44067.CDS.150 | -
1-(5-Phospho-D-ribosyl)-ATP:pyrophosphate phosphoribosyl-transferase | ATP + PRPP => PPi + Phosphoribosyl-ATP | cytoplasma | 2.4.2.17 | Propionibacterium_avidum_44067.CDS.861 | -
Phosphoribosyl-ATP pyrophosphohydrolase | H2O + Phosphoribosyl-ATP => PPi + Phosphoribosyl-AMP | cytoplasma | 3.6.1.31 | Propionibacterium_avidum_44067.CDS.860 and Propionibacterium_avidum_44067.CDS.1137 | -
1-(5-phospho-D-ribosyl)-AMP 1,6-hydrolase | H2O + Phosphoribosyl-AMP <=> phosphoribosylformiminoaicar-phosphate | cytoplasma | 3.5.4.19 | Propionibacterium_avidum_44067.CDS.860 or Propionibacterium_avidum_44067.CDS.1137 | -
N-(5'-Phospho-D-ribosylformimino)-5-amino-1- | phosphoribosylformiminoaicar-phosphate <=> phosphoribulosylformimino-AICAR-phosphate | cytoplasma | 5.3.1.16 | Propionibacterium_avidum_44067.CDS.1111 | -
stearoyl-cardiolipin synthase | 2 Phosphatidylglycerol dioctadecanoyl <=> Glycerol + Stearoylcardiolipin (B. subtilis) | cytoplasma | - | Propionibacterium_avidum_44067.CDS.461 | -
glycerol transport in/out via diffusion reversible | Glycerol [cytoplasma] <=> Glycerol [extracellular] | several | - | Propionibacterium_avidum_44067.CDS.2293 | -
fatty-acid--CoA ligase (tetradecanoate) | ATP + CoA + H+ + Myristic acid => PPi + AMP + Myristoyl-CoA | cytoplasma | 6.2.1.3 | Propionibacterium_avidum_44067.CDS.2376 or Propionibacterium_avidum_44067.CDS.644 | -
Lysophospholipase L1 (2-acylglycerophosphoglycerol, n-C14:0) (periplasm) | H2O + 1-Acyl-sn-glycero-3-phosphoglycerol tetradecanoyl <=> H+ + Glycerophosphoglycerol + Myristic acid | cytoplasma | 3.1.1.5 | Propionibacterium_avidum_44067.CDS.852 or Propionibacterium_avidum_44067.CDS.37 or Propionibacterium_avidum_44067.CDS.256 or Propionibacterium_avidum_44067.CDS.1650 or Propionibacterium_avidum_44067.CDS.1396 | -
Lysophospholipase L2 (2-acylglycerophosphoglycerol, n-C16:0) | H2O + 2-Acyl-sn-glycero-3-phosphoglycerol hexadecanoyl <=> H+ + Palmitate + Glycerophosphoglycerol | cytoplasma | 3.1.1.5 | Propionibacterium_avidum_44067.CDS.852 or Propionibacterium_avidum_44067.CDS.37 or Propionibacterium_avidum_44067.CDS.256 or Propionibacterium_avidum_44067.CDS.1650 or Propionibacterium_avidum_44067.CDS.1396 | -
Lysophospholipase L1 (2-acylglycerophosphoethanolamine, n-C16:0) (periplasm) | H2O + 1-Acyl-sn-glycero-3-phosphoethanolamine hexadecanoyl <=> H+ + Palmitate + Glycerophosphoethanolamine | cytoplasma | 3.1.1.5 | Propionibacterium_avidum_44067.CDS.852 or Propionibacterium_avidum_44067.CDS.37 or Propionibacterium_avidum_44067.CDS.256 or Propionibacterium_avidum_44067.CDS.1650 or Propionibacterium_avidum_44067.CDS.1396 | -
Lysophospholipase L2 (2-acylglycerophosphoethanolamine, n-C16:0) | H2O + 2-Acyl-sn-glycero-3-phosphoethanolamine (n-C16:0) <=> H+ + Palmitate + Glycerophosphoethanolamine | cytoplasma | 3.1.1.5 | Propionibacterium_avidum_44067.CDS.852 or Propionibacterium_avidum_44067.CDS.37 or Propionibacterium_avidum_44067.CDS.256 or Propionibacterium_avidum_44067.CDS.1650 or Propionibacterium_avidum_44067.CDS.1396 | -
Lysophospholipase L1 (2-acylglycerophosphoglycerol, n-C16:0) (periplasm) | H2O + 1-Acyl-sn-glycero-3-phosphoglycerol hexadecanoyl <=> H+ + Palmitate + Glycerophosphoglycerol | cytoplasma | 3.1.1.5 | Propionibacterium_avidum_44067.CDS.852 or Propionibacterium_avidum_44067.CDS.37 or Propionibacterium_avidum_44067.CDS.256 or Propionibacterium_avidum_44067.CDS.1650 or Propionibacterium_avidum_44067.CDS.1396 | -
Palmitate:CoA ligase (AMP-forming) | ATP + CoA + H+ + Palmitate => PPi + AMP + Palmitoyl-CoA | cytoplasma | 6.2.1.3 | Propionibacterium_avidum_44067.CDS.2376 or Propionibacterium_avidum_44067.CDS.644 | -
Lysophospholipase L1 (2-acylglycerophosphoglycerol, n-C12:0) (periplasm) | H2O + 1-Acyl-sn-glycero-3-phosphoglycerol dodecanoyl <=> H+ + ddca + Glycerophosphoglycerol | cytoplasma | 3.1.1.5 | Propionibacterium_avidum_44067.CDS.852 or Propionibacterium_avidum_44067.CDS.37 or Propionibacterium_avidum_44067.CDS.256 or Propionibacterium_avidum_44067.CDS.1650 or Propionibacterium_avidum_44067.CDS.1396 | -
Lysophospholipase L1 (2-acylglycerophosphoethanolamine, n-C12:0) (periplasm) | H2O + 1-Acyl-sn-glycero-3-phosphoethanolamine dodecanoyl <=> H+ + Glycerophosphoethanolamine + ddca | cytoplasma | 3.1.1.5 | Propionibacterium_avidum_44067.CDS.852 or Propionibacterium_avidum_44067.CDS.37 or Propionibacterium_avidum_44067.CDS.256 or Propionibacterium_avidum_44067.CDS.1650 or Propionibacterium_avidum_44067.CDS.1396 | -
Lysophospholipase L1 (2-acylglycerophosphoethanolamine, n-C16:1) (periplasm) | H2O + 1-Acyl-sn-glycero-3-phosphoethanolamine hexadec-9-enoyl <=> H+ + Glycerophosphoethanolamine + hexadecenoate | cytoplasma | 3.1.1.5 | Propionibacterium_avidum_44067.CDS.852 or Propionibacterium_avidum_44067.CDS.37 or Propionibacterium_avidum_44067.CDS.256 or Propionibacterium_avidum_44067.CDS.1650 or Propionibacterium_avidum_44067.CDS.1396 | -
Lysophospholipase L1 (2-acylglycerophosphoethanolamine, n-C18:1) (periplasm) | H2O + L-2-Lysophosphatidylethanolamine <=> H+ + Glycerophosphoethanolamine + octadecenoate | cytoplasma | 3.1.1.5 | Propionibacterium_avidum_44067.CDS.852 or Propionibacterium_avidum_44067.CDS.37 or Propionibacterium_avidum_44067.CDS.256 or Propionibacterium_avidum_44067.CDS.1650 or Propionibacterium_avidum_44067.CDS.1396 | -
Lysophospholipase L2 (2-acylglycerophosphoethanolamine, n-C18:1) | H2O + 2-Acyl-sn-glycero-3-phosphoethanolamine octadec-11-enoyl <=> H+ + Glycerophosphoethanolamine + octadecenoate | cytoplasma | 3.1.1.5 | Propionibacterium_avidum_44067.CDS.852 or Propionibacterium_avidum_44067.CDS.37 or Propionibacterium_avidum_44067.CDS.256 or Propionibacterium_avidum_44067.CDS.1650 or Propionibacterium_avidum_44067.CDS.1396 | -
sn-Glycero-3-phosphoethanolamine glycerophosphohydrolase | H2O + Glycerophosphoethanolamine => Glycerol-3-phosphate + Aminoethanol | cytoplasma | 3.1.4.2, 3.1.4.46 | Propionibacterium_avidum_44067.CDS.2419 or Propionibacterium_avidum_44067.CDS.1043 | -
ethanolamine transport in/out via proton symport | H+ [extracellular] + Aminoethanol [extracellular] <=> H+ [cytoplasma] + Aminoethanol [cytoplasma] | several | 2.A.3.5.- | Transporters_added_without_gene_assignment | -
Lysophospholipase L2 (2-acylglycerophosphoethanolamine, n-C12:0) | H2O + 2-Acyl-sn-glycero-3-phosphoethanolamine dodecanoyl <=> H+ + Glycerophosphoethanolamine + ddca | cytoplasma | 3.1.1.5 | Propionibacterium_avidum_44067.CDS.852 or Propionibacterium_avidum_44067.CDS.37 or Propionibacterium_avidum_44067.CDS.256 or Propionibacterium_avidum_44067.CDS.1650 or Propionibacterium_avidum_44067.CDS.1396 | -
Lysophospholipase L2 (2-acylglycerophosphoethanolamine, n-C16:1) | H2O + 2-Acyl-sn-glycero-3-phosphoethanolamine hexadec-9-enoyl <=> H+ + Glycerophosphoethanolamine + hexadecenoate | cytoplasma | 3.1.1.5 | Propionibacterium_avidum_44067.CDS.852 or Propionibacterium_avidum_44067.CDS.37 or Propionibacterium_avidum_44067.CDS.256 or Propionibacterium_avidum_44067.CDS.1650 or Propionibacterium_avidum_44067.CDS.1396 | -
Lysophospholipase L1 (2-acylglycerophosphoethanolamine, n-C14:1) (periplasm) | H2O + 1-Acyl-sn-glycero-3-phosphoethanolamine tetradec-7-enoyl <=> H+ + Glycerophosphoethanolamine + tetradecenoate | cytoplasma | 3.1.1.5 | Propionibacterium_avidum_44067.CDS.852 or Propionibacterium_avidum_44067.CDS.37 or Propionibacterium_avidum_44067.CDS.256 or Propionibacterium_avidum_44067.CDS.1650 or Propionibacterium_avidum_44067.CDS.1396 | -
Lysophospholipase L1 (2-acylglycerophosphoethanolamine, n-C14:0) (periplasm) | H2O + 1-Acyl-sn-glycero-3-phosphoethanolamine tetradecanoyl <=> H+ + Glycerophosphoethanolamine + Myristic acid | cytoplasma | 3.1.1.5 | Propionibacterium_avidum_44067.CDS.852 or Propionibacterium_avidum_44067.CDS.37 or Propionibacterium_avidum_44067.CDS.256 or Propionibacterium_avidum_44067.CDS.1650 or Propionibacterium_avidum_44067.CDS.1396 | -
Lysophospholipase L2 (2-acylglycerophosphoethanolamine, n-C14:0) | H2O + 2-Acyl-sn-glycero-3-phosphoethanolamine tetradecanoyl <=> H+ + Glycerophosphoethanolamine + Myristic acid | cytoplasma | 3.1.1.5 | Propionibacterium_avidum_44067.CDS.852 or Propionibacterium_avidum_44067.CDS.37 or Propionibacterium_avidum_44067.CDS.256 or Propionibacterium_avidum_44067.CDS.1650 or Propionibacterium_avidum_44067.CDS.1396 | -
Lysophospholipase L2 (2-acylglycerophosphoethanolamine, n-C18:0) | H2O + 2-Acyl-sn-glycero-3-phosphoethanolamine (n-C18:0) <=> H+ + Glycerophosphoethanolamine + ocdca | cytoplasma | 3.1.1.5 | Propionibacterium_avidum_44067.CDS.852 or Propionibacterium_avidum_44067.CDS.37 or Propionibacterium_avidum_44067.CDS.256 or Propionibacterium_avidum_44067.CDS.1650 or Propionibacterium_avidum_44067.CDS.1396 | -
Lysophospholipase L2 (2-acylglycerophosphoglycerol, n-C14:0) | H2O + 2-Acyl-sn-glycero-3-phosphoglycerol tetradecanoyl <=> H+ + Glycerophosphoglycerol + Myristic acid | cytoplasma | 3.1.1.5 | Propionibacterium_avidum_44067.CDS.852 or Propionibacterium_avidum_44067.CDS.37 or Propionibacterium_avidum_44067.CDS.256 or Propionibacterium_avidum_44067.CDS.1650 or Propionibacterium_avidum_44067.CDS.1396 | -
Lysophospholipase L2 (2-acylglycerophosphoglycerol, n-C12:0) | H2O + 2-Acyl-sn-glycero-3-phosphoglycerol dodecanoyl <=> H+ + ddca + Glycerophosphoglycerol | cytoplasma | 3.1.1.5 | Propionibacterium_avidum_44067.CDS.852 or Propionibacterium_avidum_44067.CDS.37 or Propionibacterium_avidum_44067.CDS.256 or Propionibacterium_avidum_44067.CDS.1650 or Propionibacterium_avidum_44067.CDS.1396 | -
Lysophospholipase L2 (2-acylglycerophosphoglycerol, n-C16:1) | H2O + 2-Acyl-sn-glycero-3-phosphoglycerol hexadec-9-enoyl <=> H+ + Glycerophosphoglycerol + hexadecenoate | cytoplasma | 3.1.1.5 | Propionibacterium_avidum_44067.CDS.852 or Propionibacterium_avidum_44067.CDS.37 or Propionibacterium_avidum_44067.CDS.256 or Propionibacterium_avidum_44067.CDS.1650 or Propionibacterium_avidum_44067.CDS.1396 | -
fatty-acid--CoA ligase (hexadecenoate), peroxisomal | ATP + CoA + H+ + hexadecenoate => PPi + AMP + Hexadecenoyl-CoA | cytoplasma | - | Propionibacterium_avidum_44067.CDS.2376 or Propionibacterium_avidum_44067.CDS.644 | -
fatty-acid--CoA ligase (octadecenoate) | ATP + CoA + H+ + octadecenoate => PPi + AMP + Octadecenoyl-CoA | cytoplasma | - | Propionibacterium_avidum_44067.CDS.2376 or Propionibacterium_avidum_44067.CDS.644 | -
Generalised fatty acyl-ACP equation | 0.0776 hexadecanoyl-acp + 0.2967 12-methyl-tetra-decanoyl-ACP + 0.0476 14-methyl-hexa-decanoyl-ACP + 0.2775 13-methyl-tetra-decanoyl-ACP + 0.0476 15-methyl-hexa-decanoyl-ACP + 0.096 12-methyl-tridecanoyl-ACP + 0.0868 docosanoyl-ACP + 0.0702 henicosanoyl-ACP => average fatty acyl-ACP | cytoplasma | - | BIOMASS | -
b-ketoacyl synthetase (C15:0) | 10 NADPH + 15 H+ + 5 Malonyl-acyl-carrierprotein + Fatty Acid (n-C5:0 ACP) => 5 H2O + 10 NADP + 5 CO2 + 5 ACP + pentadecanoyl-ACP (n-C15:0ACP) | cytoplasma | 2.3.1.41 | Propionibacterium_avidum_44067.CDS.1306 and Propionibacterium_avidum_44067.CDS.1308 and (Propionibacterium_avidum_44067.CDS.2114 or Propionibacterium_avidum_44067.CDS.710) and Open_problem | -
4-methyl-3-oxo-hexanoyl-ACP:NADP+ oxidoreductase | NADPH + H+ + 4-methyl-3-oxo-hexanoyl-ACP <=> NADP + 4-methyl-3-hydroxy-hexanoyl-ACP | cytoplasma | 1.1.1.0 | Propionibacterium_avidum_44067.CDS.2114 or Propionibacterium_avidum_44067.CDS.710 | -
4-methyl-3-hydroxy-hexanoyl-ACP hydro-lyase | 4-methyl-3-hydroxy-hexanoyl-ACP <=> H2O + 4-methyl-trans-hex-2-enoyl-ACP | cytoplasma | 4.2.1.0 | Open_problem | -
4-methyl-trans-hex-2-enoyl-ACP:NAD+ oxidoreductase (A-specific) | NADH + H+ + 4-methyl-trans-hex-2-enoyl-ACP => NAD + 4-methyl-hexanoyl-ACP | cytoplasma | 1.3.1.0 | Propionibacterium_avidum_44067.CDS.711 | -
4-methyl-hexanoyl-ACP:malonyl-[acyl-carrier-protein] C-acyltransferase (decarboxylating) | H+ + Malonyl-acyl-carrierprotein + 4-methyl-hexanoyl-ACP => CO2 + ACP + 6-methyl-3-oxo-octanoyl-ACP | cytoplasma | 2.3.1.0 | Propionibacterium_avidum_44067.CDS.1306 and Propionibacterium_avidum_44067.CDS.1308 | -
6-methyl-3-oxo-octanoyl-ACP:NADP+ oxidoreductase | NADPH + H+ + 6-methyl-3-oxo-octanoyl-ACP <=> NADP + 6-methyl-3-hydroxy-octanoyl-ACP | cytoplasma | 1.1.1.0 | Propionibacterium_avidum_44067.CDS.2114 or Propionibacterium_avidum_44067.CDS.710 | -
6-methyl-3-hydroxy-octanoyl-ACP hydro-lyase | 6-methyl-3-hydroxy-octanoyl-ACP <=> H2O + 6-methyl-trans-oct-2-enoyl-ACP | cytoplasma | 4.2.1.0 | Open_problem | -
6-methyl-trans-oct-2-enoyl-ACP:NAD+ oxidoreductase (A-specific) | NADH + H+ + 6-methyl-trans-oct-2-enoyl-ACP => NAD + 6-methyl-octanoyl-ACP | cytoplasma | 1.3.1.0 | Propionibacterium_avidum_44067.CDS.711 | -
6-methyl-octanoyl-ACP:malonyl-[acyl-carrier-protein] C-acyltransferase (decarboxylating) | H+ + Malonyl-acyl-carrierprotein + 6-methyl-octanoyl-ACP => CO2 + ACP + 8-methyl-3-oxo-decanoyl-ACP | cytoplasma | 2.3.1.0 | Propionibacterium_avidum_44067.CDS.1306 and Propionibacterium_avidum_44067.CDS.1308 | -
8-methyl-3-oxo-decanoyl-ACP:NADP+ oxidoreductase | NADPH + H+ + 8-methyl-3-oxo-decanoyl-ACP <=> NADP + 8-methyl-3-hydroxy-decanoyl-ACP | cytoplasma | 1.1.1.0 | Propionibacterium_avidum_44067.CDS.2114 or Propionibacterium_avidum_44067.CDS.710 | -
8-methyl-3-hydroxy-decanoyl-ACP hydro-lyase | 8-methyl-3-hydroxy-decanoyl-ACP <=> H2O + 8-methyl-trans-dec-2-enoyl-ACP | cytoplasma | 4.2.1.0 | Open_problem | -
8-methyl-trans-dec-2-enoyl-ACP:NAD+ oxidoreductase (A-specific) | NADH + H+ + 8-methyl-trans-dec-2-enoyl-ACP => NAD + 8-methyl-decanoyl-ACP | cytoplasma | 1.3.1.0 | Propionibacterium_avidum_44067.CDS.711 | -
8-methyl-decanoyl-ACP:malonyl-[acyl-carrier-protein] C-acyltransferase (decarboxylating) | H+ + Malonyl-acyl-carrierprotein + 8-methyl-decanoyl-ACP => CO2 + ACP + 10-methyl-3-oxo-dodecanoyl-ACP | cytoplasma | 2.3.1.0 | Propionibacterium_avidum_44067.CDS.1306 and Propionibacterium_avidum_44067.CDS.1308 | -
10-methyl-3-oxo-dodecanoyl-ACP:NADP+ oxidoreductase | NADPH + H+ + 10-methyl-3-oxo-dodecanoyl-ACP <=> NADP + 10-methyl-3-hydroxy-dodecanoyl-ACP | cytoplasma | 1.1.1.0 | Propionibacterium_avidum_44067.CDS.2114 or Propionibacterium_avidum_44067.CDS.710 | -
10-methyl-3-hydroxy-dodecanoyl-ACP hydro-lyase | 10-methyl-3-hydroxy-dodecanoyl-ACP <=> H2O + 10-methyl-trans-dodec-2-enoyl-ACP | cytoplasma | 4.2.1.0 | Open_problem | -
10-methyl-trans-dodec-2-enoyl-ACP:NAD+ oxidoreductase (A-specific) | NADH + H+ + 10-methyl-trans-dodec-2-enoyl-ACP => NAD + 10-methyl-dodecanoyl-ACP | cytoplasma | 1.3.1.0 | Propionibacterium_avidum_44067.CDS.711 | -
10-methyl-dodecanoyl-ACP:malonyl-[acyl-carrier-protein] C-acyltransferase (decarboxylating) | H+ + Malonyl-acyl-carrierprotein + 10-methyl-dodecanoyl-ACP => CO2 + ACP + 12-methyl-3-oxo-tetra-decanoyl-ACP | cytoplasma | 2.3.1.0 | Propionibacterium_avidum_44067.CDS.1306 and Propionibacterium_avidum_44067.CDS.1308 | -
12-methyl-3-oxo-tetra-decanoyl-ACP:NADP+ oxidoreductase | NADPH + H+ + 12-methyl-3-oxo-tetra-decanoyl-ACP <=> NADP + 12-methyl-3-hydroxy-tetra-decanoyl-ACP | cytoplasma | 1.1.1.0 | Propionibacterium_avidum_44067.CDS.2114 or Propionibacterium_avidum_44067.CDS.710 | -
12-methyl-3-hydroxy-tetra-decanoyl-ACP hydro-lyase | 12-methyl-3-hydroxy-tetra-decanoyl-ACP <=> H2O + 12-methyl-trans-tetra-dec-2-enoyl-ACP | cytoplasma | 4.2.1.0 | Open_problem | -
12-methyl-trans-tetra-dec-2-enoyl-ACP:NAD+ oxidoreductase (A-specific) | NADH + H+ + 12-methyl-trans-tetra-dec-2-enoyl-ACP => NAD + 12-methyl-tetra-decanoyl-ACP | cytoplasma | 1.3.1.0 | Propionibacterium_avidum_44067.CDS.711 | -
12-methyl-tetra-decanoyl-ACP:malonyl-[acyl-carrier-protein] C-acyltransferase (decarboxylating) | H+ + Malonyl-acyl-carrierprotein + 12-methyl-tetra-decanoyl-ACP => CO2 + ACP + 14-methyl-3-oxo-hexa-decanoyl-ACP | cytoplasma | 2.3.1.0 | Propionibacterium_avidum_44067.CDS.1306 and Propionibacterium_avidum_44067.CDS.1308 | -
14-methyl-3-oxo-hexa-decanoyl-ACP:NADP+ oxidoreductase | NADPH + H+ + 14-methyl-3-oxo-hexa-decanoyl-ACP <=> NADP + 14-methyl-3-hydroxy-hexa-decanoyl-ACP | cytoplasma | 1.1.1.0 | Propionibacterium_avidum_44067.CDS.2114 or Propionibacterium_avidum_44067.CDS.710 | -
14-methyl-3-hydroxy-hexa-decanoyl-ACP hydro-lyase | 14-methyl-3-hydroxy-hexa-decanoyl-ACP <=> H2O + 14-methyl-trans-hexa-dec-2-enoyl-ACP | cytoplasma | 4.2.1.0 | Open_problem | -
14-methyl-trans-hexa-dec-2-enoyl-ACP:NAD+ oxidoreductase (A-specific) | NADH + H+ + 14-methyl-trans-hexa-dec-2-enoyl-ACP => NAD + 14-methyl-hexa-decanoyl-ACP | cytoplasma | 1.3.1.0 | Propionibacterium_avidum_44067.CDS.711 | -
5-methyl-3-oxo-hexanoyl-ACP:NADP+ oxidoreductase | NADPH + H+ + 5-methyl-3-oxo-hexanoyl-ACP <=> NADP + 5-methyl-3-hydroxy-hexanoyl-ACP | cytoplasma | 1.1.1.0 | Propionibacterium_avidum_44067.CDS.2114 or Propionibacterium_avidum_44067.CDS.710 | -
5-methyl-3-hydroxy-hexanoyl-ACP hydro-lyase | 5-methyl-3-hydroxy-hexanoyl-ACP <=> H2O + 5-methyl-trans-hex-2-enoyl-ACP | cytoplasma | 4.2.1.0 | Open_problem | -
5-methyl-trans-hex-2-enoyl-ACP:NAD+ oxidoreductase (A-specific) | NADH + H+ + 5-methyl-trans-hex-2-enoyl-ACP => NAD + 5-methyl-hexanoyl-ACP | cytoplasma | 1.3.1.0 | Propionibacterium_avidum_44067.CDS.711 | -
5-methyl-hexanoyl-ACP:malonyl-[acyl-carrier-protein] C-acyltransferase (decarboxylating) | H+ + Malonyl-acyl-carrierprotein + 5-methyl-hexanoyl-ACP => CO2 + ACP + 7-methyl-3-oxo-octanoyl-ACP | cytoplasma | 2.3.1.0 | Propionibacterium_avidum_44067.CDS.1306 and Propionibacterium_avidum_44067.CDS.1308 | -
7-methyl-3-oxo-octanoyl-ACP:NADP+ oxidoreductase | NADPH + H+ + 7-methyl-3-oxo-octanoyl-ACP <=> NADP + 7-methyl-3-hydroxy-octanoyl-ACP | cytoplasma | 1.1.1.0 | Propionibacterium_avidum_44067.CDS.2114 or Propionibacterium_avidum_44067.CDS.710 | -
7-methyl-3-hydroxy-octanoyl-ACP hydro-lyase | 7-methyl-3-hydroxy-octanoyl-ACP <=> H2O + 7-methyl-trans-oct-2-enoyl-ACP | cytoplasma | 4.2.1.0 | Open_problem | -
7-methyl-trans-oct-2-enoyl-ACP:NAD+ oxidoreductase (A-specific) | NADH + H+ + 7-methyl-trans-oct-2-enoyl-ACP => NAD + 7-methyl-octanoyl-ACP | cytoplasma | 1.3.1.0 | Propionibacterium_avidum_44067.CDS.711 | -
7-methyl-octanoyl-ACP:malonyl-[acyl-carrier-protein] C-acyltransferase (decarboxylating) | H+ + Malonyl-acyl-carrierprotein + 7-methyl-octanoyl-ACP => CO2 + ACP + 9-methyl-3-oxo-decanoyl-ACP | cytoplasma | 2.3.1.0 | Propionibacterium_avidum_44067.CDS.1306 and Propionibacterium_avidum_44067.CDS.1308 | -
9-methyl-3-oxo-decanoyl-ACP:NADP+ oxidoreductase | NADPH + H+ + 9-methyl-3-oxo-decanoyl-ACP <=> NADP + 9-methyl-3-hydroxy-decanoyl-ACP | cytoplasma | 1.1.1.0 | Propionibacterium_avidum_44067.CDS.2114 or Propionibacterium_avidum_44067.CDS.710 | -
9-methyl-3-hydroxy-decanoyl-ACP hydro-lyase | 9-methyl-3-hydroxy-decanoyl-ACP <=> H2O + 9-methyl-trans-dec-2-enoyl-ACP | cytoplasma | 4.2.1.0 | Open_problem | -
9-methyl-trans-dec-2-enoyl-ACP:NAD+ oxidoreductase (A-specific) | NADH + H+ + 9-methyl-trans-dec-2-enoyl-ACP => NAD + 9-methyl-decanoyl-ACP | cytoplasma | 1.3.1.0 | Propionibacterium_avidum_44067.CDS.711 | -
9-methyl-decanoyl-ACP:malonyl-[acyl-carrier-protein] C-acyltransferase (decarboxylating) | H+ + Malonyl-acyl-carrierprotein + 9-methyl-decanoyl-ACP => CO2 + ACP + 11-methyl-3-oxo-dodecanoyl-ACP | cytoplasma | 2.3.1.0 | Propionibacterium_avidum_44067.CDS.1306 and Propionibacterium_avidum_44067.CDS.1308 | -